Pathway: Fatty acid degradation - Acinetobacter baumannii SDF
KEGG pathway abm00071
Organism: Acinetobacter baumannii SDF (Prokaryotes > Bacteria > other Gammaproteobacteria > Acinetobacter)
Derived from the reference map by orthology, which does not show that the pathway is active here.
Class: Metabolism > Lipid metabolism

beta-Oxidation (module M00087, complete in this genome):
1. Palmitoyl-CoA => trans-Hexadec-2-enoyl-CoA. Palmitoyl-CoA + FAD <=> trans-Hexadec-2-enoyl-CoA + FADH2 (R01279, EC 1.3.8.7, 1.3.8.8, 1.3.99.-). Catalysed by acyl-CoA dehydrogenase: ABSDF1861, ABSDF2875; long-chain-acyl-CoA dehydrogenase: fadE (ABSDF0451), ABSDF1249; acyl-CoA dehydrogenase: ABSDF1191.
2. trans-Hexadec-2-enoyl-CoA <=> (S)-3-Hydroxyhexadecanoyl-CoA. (S)-3-Hydroxyhexadecanoyl-CoA <=> trans-Hexadec-2-enoyl-CoA + H2O (R04738, EC 4.2.1.17). Catalysed by 3-hydroxyacyl-CoA dehydrogenase / enoyl-CoA hydratase / 3-hydroxybutyryl-CoA epimerase: ABSDF0590; 3-hydroxyacyl-CoA dehydrogenase / enoyl-CoA hydratase / 3-hydroxybutyryl-CoA epimerase / enoyl-CoA isomerase: fadB (ABSDF3220).
3. (S)-3-Hydroxyhexadecanoyl-CoA <=> 3-Oxopalmitoyl-CoA. (S)-3-Hydroxyhexadecanoyl-CoA + NAD+ <=> 3-Oxopalmitoyl-CoA + NADH + H+ (R04737, EC 1.1.1.35). Catalysed by 3-hydroxyacyl-CoA dehydrogenase / enoyl-CoA hydratase / 3-hydroxybutyryl-CoA epimerase: ABSDF0590; 3-hydroxyacyl-CoA dehydrogenase / enoyl-CoA hydratase / 3-hydroxybutyryl-CoA epimerase / enoyl-CoA isomerase: fadB.
4. 3-Oxopalmitoyl-CoA <=> Tetradecanoyl-CoA + Acetyl-CoA. Tetradecanoyl-CoA + Acetyl-CoA <=> CoA + 3-Oxopalmitoyl-CoA (R03991, EC 2.3.1.16). Catalysed by acetyl-CoA acyltransferase: fadA (ABSDF3221).
5. Tetradecanoyl-CoA => trans-Tetradec-2-enoyl-CoA. Tetradecanoyl-CoA + FAD <=> trans-Tetradec-2-enoyl-CoA + FADH2 (R03990, EC 1.3.8.7, 1.3.8.8, 1.3.99.-). Catalysed by acyl-CoA dehydrogenase: ABSDF1861, ABSDF2875; long-chain-acyl-CoA dehydrogenase: fadE, ABSDF1249; acyl-CoA dehydrogenase: ABSDF1191.
6. trans-Tetradec-2-enoyl-CoA <=> (S)-3-Hydroxytetradecanoyl-CoA. (S)-3-Hydroxytetradecanoyl-CoA <=> trans-Tetradec-2-enoyl-CoA + H2O (R04740, EC 4.2.1.17). Catalysed by 3-hydroxyacyl-CoA dehydrogenase / enoyl-CoA hydratase / 3-hydroxybutyryl-CoA epimerase: ABSDF0590; 3-hydroxyacyl-CoA dehydrogenase / enoyl-CoA hydratase / 3-hydroxybutyryl-CoA epimerase / enoyl-CoA isomerase: fadB.
7. (S)-3-Hydroxytetradecanoyl-CoA <=> 3-Oxotetradecanoyl-CoA. (S)-3-Hydroxytetradecanoyl-CoA + NAD+ <=> 3-Oxotetradecanoyl-CoA + NADH (R04739, EC 1.1.1.35). Catalysed by 3-hydroxyacyl-CoA dehydrogenase / enoyl-CoA hydratase / 3-hydroxybutyryl-CoA epimerase: ABSDF0590; 3-hydroxyacyl-CoA dehydrogenase / enoyl-CoA hydratase / 3-hydroxybutyryl-CoA epimerase / enoyl-CoA isomerase: fadB.
8. 3-Oxotetradecanoyl-CoA <=> Lauroyl-CoA + Acetyl-CoA. Lauroyl-CoA + Acetyl-CoA <=> CoA + 3-Oxotetradecanoyl-CoA (R03858, EC 2.3.1.16). Catalysed by acetyl-CoA acyltransferase: fadA.
9. Lauroyl-CoA => 2-trans-Dodecenoyl-CoA. Lauroyl-CoA + FAD <=> 2-trans-Dodecenoyl-CoA + FADH2 (R03857, EC 1.3.8.7, 1.3.8.8, 1.3.99.-). Catalysed by acyl-CoA dehydrogenase: ABSDF1861, ABSDF2875; long-chain-acyl-CoA dehydrogenase: fadE, ABSDF1249; acyl-CoA dehydrogenase: ABSDF1191.
10. 2-trans-Dodecenoyl-CoA <=> (S)-3-Hydroxydodecanoyl-CoA. (S)-3-Hydroxydodecanoyl-CoA <=> 2-trans-Dodecenoyl-CoA + H2O (R04170, EC 4.2.1.17). Catalysed by 3-hydroxyacyl-CoA dehydrogenase / enoyl-CoA hydratase / 3-hydroxybutyryl-CoA epimerase: ABSDF0590; 3-hydroxyacyl-CoA dehydrogenase / enoyl-CoA hydratase / 3-hydroxybutyryl-CoA epimerase / enoyl-CoA isomerase: fadB.
11. (S)-3-Hydroxydodecanoyl-CoA <=> 3-Oxododecanoyl-CoA. (S)-3-Hydroxydodecanoyl-CoA + NAD+ <=> 3-Oxododecanoyl-CoA + NADH + H+ (R04741, EC 1.1.1.35). Catalysed by 3-hydroxyacyl-CoA dehydrogenase / enoyl-CoA hydratase / 3-hydroxybutyryl-CoA epimerase: ABSDF0590; 3-hydroxyacyl-CoA dehydrogenase / enoyl-CoA hydratase / 3-hydroxybutyryl-CoA epimerase / enoyl-CoA isomerase: fadB.
12. 3-Oxododecanoyl-CoA <=> Decanoyl-CoA + Acetyl-CoA. Decanoyl-CoA + Acetyl-CoA <=> CoA + 3-Oxododecanoyl-CoA (R04742, EC 2.3.1.16). Catalysed by acetyl-CoA acyltransferase: fadA.
13. Decanoyl-CoA => trans-Dec-2-enoyl-CoA. Decanoyl-CoA + FAD <=> trans-Dec-2-enoyl-CoA + FADH2 (R04754, EC 1.3.8.7, 1.3.8.8, 1.3.99.-). Catalysed by acyl-CoA dehydrogenase: ABSDF1861, ABSDF2875; long-chain-acyl-CoA dehydrogenase: fadE, ABSDF1249; acyl-CoA dehydrogenase: ABSDF1191.
14. trans-Dec-2-enoyl-CoA <=> (S)-Hydroxydecanoyl-CoA. (S)-Hydroxydecanoyl-CoA <=> trans-Dec-2-enoyl-CoA + H2O (R04744, EC 4.2.1.17). Catalysed by 3-hydroxyacyl-CoA dehydrogenase / enoyl-CoA hydratase / 3-hydroxybutyryl-CoA epimerase: ABSDF0590; 3-hydroxyacyl-CoA dehydrogenase / enoyl-CoA hydratase / 3-hydroxybutyryl-CoA epimerase / enoyl-CoA isomerase: fadB.
15. (S)-Hydroxydecanoyl-CoA <=> 3-Oxodecanoyl-CoA. Reaction R04743. No gene is listed for this step.
16. 3-Oxodecanoyl-CoA <=> Octanoyl-CoA + Acetyl-CoA. Octanoyl-CoA + Acetyl-CoA <=> CoA + 3-Oxodecanoyl-CoA (R03778, EC 2.3.1.16). Catalysed by acetyl-CoA acyltransferase: fadA.
17. Octanoyl-CoA => trans-Oct-2-enoyl-CoA. Octanoyl-CoA + FAD <=> trans-Oct-2-enoyl-CoA + FADH2 (R03777, EC 1.3.8.7, 1.3.8.8, 1.3.99.-). Catalysed by acyl-CoA dehydrogenase: ABSDF1861, ABSDF2875; long-chain-acyl-CoA dehydrogenase: fadE, ABSDF1249; acyl-CoA dehydrogenase: ABSDF1191.
18. trans-Oct-2-enoyl-CoA <=> (S)-3-Hydroxyoctanoyl-CoA. (S)-3-Hydroxyoctanoyl-CoA <=> trans-Oct-2-enoyl-CoA + H2O (R04746, EC 4.2.1.17). Catalysed by 3-hydroxyacyl-CoA dehydrogenase / enoyl-CoA hydratase / 3-hydroxybutyryl-CoA epimerase: ABSDF0590; 3-hydroxyacyl-CoA dehydrogenase / enoyl-CoA hydratase / 3-hydroxybutyryl-CoA epimerase / enoyl-CoA isomerase: fadB.
19. (S)-3-Hydroxyoctanoyl-CoA <=> 3-Oxooctanoyl-CoA. (S)-3-Hydroxyoctanoyl-CoA + NAD+ <=> 3-Oxooctanoyl-CoA + NADH + H+ (R04745, EC 1.1.1.35). Catalysed by 3-hydroxyacyl-CoA dehydrogenase / enoyl-CoA hydratase / 3-hydroxybutyryl-CoA epimerase: ABSDF0590; 3-hydroxyacyl-CoA dehydrogenase / enoyl-CoA hydratase / 3-hydroxybutyryl-CoA epimerase / enoyl-CoA isomerase: fadB.
20. 3-Oxooctanoyl-CoA <=> Hexanoyl-CoA + Acetyl-CoA. Hexanoyl-CoA + Acetyl-CoA <=> CoA + 3-Oxooctanoyl-CoA (R04747, EC 2.3.1.16). Catalysed by acetyl-CoA acyltransferase: fadA.
21. Hexanoyl-CoA => trans-Hex-2-enoyl-CoA. Hexanoyl-CoA + FAD <=> trans-Hex-2-enoyl-CoA + FADH2 (R04751, EC 1.3.8.1, 1.3.8.7, 1.3.8.8, 1.3.99.-). Catalysed by butyryl-CoA dehydrogenase: ABSDF0124; acyl-CoA dehydrogenase: ABSDF1861, ABSDF2875; long-chain-acyl-CoA dehydrogenase: fadE, ABSDF1249; acyl-CoA dehydrogenase: ABSDF1191.
22. trans-Hex-2-enoyl-CoA <=> (S)-Hydroxyhexanoyl-CoA. (S)-Hydroxyhexanoyl-CoA <=> trans-Hex-2-enoyl-CoA + H2O (R04749, EC 4.2.1.17). Catalysed by 3-hydroxyacyl-CoA dehydrogenase / enoyl-CoA hydratase / 3-hydroxybutyryl-CoA epimerase: ABSDF0590; 3-hydroxyacyl-CoA dehydrogenase / enoyl-CoA hydratase / 3-hydroxybutyryl-CoA epimerase / enoyl-CoA isomerase: fadB.
23. (S)-Hydroxyhexanoyl-CoA <=> 3-Oxohexanoyl-CoA. (S)-Hydroxyhexanoyl-CoA + NAD+ <=> 3-Oxohexanoyl-CoA + NADH + H+ (R04748, EC 1.1.1.35). Catalysed by 3-hydroxyacyl-CoA dehydrogenase / enoyl-CoA hydratase / 3-hydroxybutyryl-CoA epimerase: ABSDF0590; 3-hydroxyacyl-CoA dehydrogenase / enoyl-CoA hydratase / 3-hydroxybutyryl-CoA epimerase / enoyl-CoA isomerase: fadB.
24. 3-Oxohexanoyl-CoA <=> Butanoyl-CoA + Acetyl-CoA. Acetyl-CoA + Butanoyl-CoA <=> CoA + 3-Oxohexanoyl-CoA (R01177, EC 2.3.1.16, 2.3.1.9). Catalysed by acetyl-CoA C-acetyltransferase: ABSDF0602, putative thiolase (ABSDF0591), ABSDF2214; acetyl-CoA acyltransferase: fadA.
25. Butanoyl-CoA => Crotonoyl-CoA. Butanoyl-CoA + FAD <=> FADH2 + Crotonoyl-CoA (R01175, EC 1.3.8.1, 1.3.8.7, 1.3.99.-). Catalysed by butyryl-CoA dehydrogenase: ABSDF0124; acyl-CoA dehydrogenase: ABSDF1861, ABSDF2875; acyl-CoA dehydrogenase: ABSDF1191.
26. Crotonoyl-CoA <=> (S)-3-Hydroxybutanoyl-CoA. (S)-3-Hydroxybutanoyl-CoA <=> Crotonoyl-CoA + H2O (R03026, EC 4.2.1.17). Catalysed by 3-hydroxyacyl-CoA dehydrogenase / enoyl-CoA hydratase / 3-hydroxybutyryl-CoA epimerase: ABSDF0590; 3-hydroxyacyl-CoA dehydrogenase / enoyl-CoA hydratase / 3-hydroxybutyryl-CoA epimerase / enoyl-CoA isomerase: fadB.
27. (S)-3-Hydroxybutanoyl-CoA <=> Acetoacetyl-CoA. (S)-3-Hydroxybutanoyl-CoA + NAD+ <=> Acetoacetyl-CoA + NADH + H+ (R01975, EC 1.1.1.35). Catalysed by 3-hydroxyacyl-CoA dehydrogenase / enoyl-CoA hydratase / 3-hydroxybutyryl-CoA epimerase: ABSDF0590; 3-hydroxyacyl-CoA dehydrogenase / enoyl-CoA hydratase / 3-hydroxybutyryl-CoA epimerase / enoyl-CoA isomerase: fadB.
28. Acetoacetyl-CoA <=> Acetyl-CoA. 2 Acetyl-CoA <=> CoA + Acetoacetyl-CoA (R00238, EC 2.3.1.16, 2.3.1.9). Catalysed by acetyl-CoA C-acetyltransferase: ABSDF0602, putative thiolase, ABSDF2214; acetyl-CoA acyltransferase: fadA.

Further reactions:
* Hexadecanoic acid <=> Palmitoyl-CoA. ATP + Hexadecanoic acid + CoA <=> AMP + Palmitoyl-CoA + Diphosphate (R01280, EC 6.2.1.3). Catalysed by long-chain-fatty-acid---CoA ligase: fadD (ABSDF0218).
* (S)-3-Hydroxybutanoyl-CoA <=> (R)-3-Hydroxybutanoyl-CoA (R03276, EC 5.1.2.3). Catalysed by 3-hydroxyacyl-CoA dehydrogenase / enoyl-CoA hydratase / 3-hydroxybutyryl-CoA epimerase: ABSDF0590; 3-hydroxyacyl-CoA dehydrogenase / enoyl-CoA hydratase / 3-hydroxybutyryl-CoA epimerase / enoyl-CoA isomerase: fadB.
* Glutaryl-CoA => Crotonoyl-CoA. Glutaryl-CoA + FAD <=> FADH2 + Crotonoyl-CoA + CO2 (R02487, EC 1.3.8.6). Catalysed by glutaryl-CoA dehydrogenase: gcdH (ABSDF2744).
* cis,cis-3,6-Dodecadienoyl-CoA <=> trans,cis-Lauro-2,6-dienoyl-CoA (R04756, EC 5.3.3.8). Catalysed by 3-hydroxyacyl-CoA dehydrogenase / enoyl-CoA hydratase / 3-hydroxybutyryl-CoA epimerase / enoyl-CoA isomerase: fadB.
* Primary alcohol <=> Aldehyde. Primary alcohol + NAD+ <=> Aldehyde + NADH + H+ (R00623, EC 1.1.1.1). Catalysed by alcohol dehydrogenase: ABSDF0756, ABSDF2205; alcohol dehydrogenase: ABSDF1641.
* Fatty acid => omega-Hydroxy fatty acid. Fatty acid + Oxygen + 2 Reduced rubredoxin + 2 H+ <=> omega-Hydroxy fatty acid + 2 Oxidized rubredoxin + H2O (R01347, EC 1.14.15.3). Catalysed by alkane 1-monooxygenase: alkM (ABSDF1860).
* Oxidized rubredoxin => Reduced rubredoxin. 2 Reduced rubredoxin + NAD+ + H+ <=> 2 Oxidized rubredoxin + NADH (R02000, EC 1.18.1.1). Catalysed by rubredoxin---NAD+ reductase: rubB (ABSDF2404).
* Reduced rubredoxin + Alkane => Primary alcohol + Oxidized rubredoxin. Alkane + 2 Reduced rubredoxin + Oxygen + 2 H+ <=> 2 Oxidized rubredoxin + Primary alcohol + H2O (R02281, EC 1.14.15.3). Catalysed by alkane 1-monooxygenase: alkM.

Modules complete in this genome:
* beta-Oxidation, acyl-CoA synthesis (M00086)
* beta-Oxidation (M00087)
